Glyoxylate and Dicarboxylate Metabolism in Mus musculus
Subsystem of RAW264_7_v2 (chebaleksandr/MACROPHAGE_BI_2018), a genome-scale metabolic model of Mus musculus. It holds 10 reactions and 22 genes.

1. Glyoxylate oxidase (GLXO1)
   Glyoxylate + H2O + NAD+ → 2 H+ + NADH + Oxalate  (cytoplasm)
   Genes: (Ldha) or (Uevld) or (Ldhb and Ldha) or (Ldhd) or (Ldhal6b) or (Ldhb) or (S0001) or (Ldhc) or (Ldhd) or (Ldhc)

2. Glycolate dehydrogenase (NADP) (GLYCLTDy), EC 1.1.1.79
   Glyoxylate + H+ + NADPH → Glycolate + NADP+  (cytoplasm)
   Genes: Grhpr

3. (S)-2-hydroxy-acid oxidase (GLYCTO1p), EC 1.1.3.15
   Glycolate + O2 → Glyoxylate + Hydrogen peroxide  (peroxisome)
   Genes: (Hao2) or (Hao1) or (Hao2)

4. Hydroxypyruvate decarboxylase (HPYRDC), EC 4.1.1.40
   H+ + Hydroxypyruvate → CO2 + Glycolaldehyde  (cytoplasm)

5. D-Fructose 1-phosphate D-glyceraldehyde-3-phosphate-lyase (FBA4), EC 4.1.2.19
   D-Xylulose 1-phosphate ⇌ Dihydroxyacetone phosphate + Glycolaldehyde  (cytoplasm)
   Genes: (Aldoa) or (Aldob) or (Aldoa) or (Aldoc) or (Aldoa)

6. Glycolaldehyde dehydrogenase (GCALDD), EC 1.2.1.21
   Glycolaldehyde + H2O + NAD+ → Glycolate + 2 H+ + NADH  (cytoplasm)
   Genes: (Aldh3a1) or (Aldh9a1) or (Aldh1a2) or (Aldh3a2) or (S0001) or (Aldh1a2) or (Aldh3b1) or (Aldh1a1) or (Aldh1a2) or (Aldh7a1) or (Aldh1a3)

7. Hydroxypyruvate reductase (NADH) (HPYRR2x)
   H+ + Hydroxypyruvate + NADH → (S)-Glycerate + NAD+  (cytoplasm)
   Genes: (Ldhc) or (Ldhd) or (Ldhb) or (S0001) or (Ldhb and Ldha) or (Ldhal6b) or (Ldha) or (Ldhd) or (Ldhc)

8. Hydroxypyruvate reductase (NADPH) (HPYRRy), EC 1.1.1, 1.1.1.79, 1.1.1.81
   H+ + Hydroxypyruvate + NADPH → (R)-Glycerate + NADP+  (cytoplasm)
   Genes: Grhpr

9. Glycerate kinase (GLYCK2), EC 2.7.1.165, 2.7.1.31
   ATP + (R)-Glycerate → D-Glycerate 2-phosphate + ADP + H+  (cytoplasm)

10. Ketohexokinase (D-xylulose) (KHK2)
   ATP + D-Xylulose → ADP + H+ + D-Xylulose 1-phosphate  (cytoplasm)
   Genes: (Khk) or (Khk)